Peptide metabolism in Mycoplasma pneumoniae M129
Subsystem of AGORA2 Mycoplasma pneumoniae M129, a genome-scale metabolic model of Mycoplasma pneumoniae M129, version 2.01. It holds 18 reactions and 4 genes.
Reactions are grouped by the subsystem they have in other AGORA2 strains.

1. Hydrolysis of L-alanyl-L-aspartate (ALAASP1c), EC 3.4.11.23
   L-alanyl-L-aspartate + H2O ⇌ L-alanine + L-aspartate  (cytoplasm)
   Genes: NP_109874.1 or MPN186 or MPN572 or MPN470

2. Hydrolysis of L-alanyl-L-glutamine (ALAGLN1c), EC 3.4.11.23
   L-alanyl-L-glutamine + H2O ⇌ L-alanine + L-glutamine  (cytoplasm)
   Genes: MPN186 or NP_109874.1 or MPN572 or MPN470

3. Hydrolysis of L-alanyl-L-glutamate (ALAGLU1c), EC 3.4.11.23
   L-alanyl-L-glutamate + H2O ⇌ L-alanine + L-glutamate  (cytoplasm)
   Genes: MPN186 or NP_109874.1 or MPN572 or MPN470

4. Hydrolysis of L-alanylglycine (ALAGLY1c), EC 3.4.11.23
   L-alanylglycine + H2O ⇌ L-alanine + Glycine  (cytoplasm)
   Genes: NP_109874.1 or MPN186 or MPN572 or MPN470

5. Hydrolysis of L-alanyl-L-histidine (ALAHIS1c), EC 3.4.11.23
   L-alanyl-L-histidine + H2O ⇌ L-alanine + L-histidine  (cytoplasm)
   Genes: NP_109874.1 or MPN186 or MPN572 or MPN470

6. Hydrolysis of L-alanyl-L-leucine (ALALEU1c), EC 3.4.11.23
   L-alanyl-L-leucine + H2O ⇌ L-alanine + L-leucine  (cytoplasm)
   Genes: MPN186 or NP_109874.1 or MPN572 or MPN470

7. Hydrolysis of L-alanyl-L-threonine (ALATHR1c), EC 3.4.11.23
   L-alanyl-L-threonine + H2O ⇌ L-alanine + L-threonine  (cytoplasm)
   Genes: MPN186 or NP_109874.1 or MPN572 or MPN470

8. Hydrolysis of L-methionyl-L-alanine (METALA1c), EC 3.4.11.23
   H2O + L-methionyl-L-alanine ⇌ L-alanine + L-methionine  (cytoplasm)
   Genes: NP_109874.1 or MPN186 or MPN572 or MPN470

9. Hydrolysis of Glycyl-L-methionine (GLYMET1c), EC 3.4.11.23
   Glycyl-L-methionine + H2O ⇌ Glycine + L-methionine  (cytoplasm)
   Genes: MPN186 or NP_109874.1 or MPN572 or MPN470

10. Hydrolysis of Glycyl-L-asparagine (GLYASN1c), EC 3.4.11.23
   Glycyl-L-asparagine + H2O ⇌ L-asparagine + Glycine  (cytoplasm)
   Genes: MPN186 or NP_109874.1 or MPN572 or MPN470

11. Hydrolysis of Glycyl-L-aspartate (GLYASP1c), EC 3.4.11.23
   Glycyl-L-aspartate + H2O ⇌ L-aspartate + Glycine  (cytoplasm)
   Genes: NP_109874.1 or MPN186 or MPN572 or MPN470

12. Hydrolysis of Glycyl-L-glutamine (GLYGLN1c), EC 3.4.11.23
   Glycyl-L-glutamine + H2O ⇌ L-glutamine + Glycine  (cytoplasm)
   Genes: NP_109874.1 or MPN186 or MPN572 or MPN470

13. Hydrolysis of Glycyl-L-glutamate (GLYGLU1c), EC 3.4.11.23
   Glycyl-L-glutamate + H2O ⇌ L-glutamate + Glycine  (cytoplasm)
   Genes: MPN186 or NP_109874.1 or MPN572 or MPN470

14. Hydrolysis of Glycylleucine (GLYLEUHYDROc), EC 3.4.11.2
   Glycylleucine + H2O ⇌ Glycine + L-leucine  (cytoplasm)
   Genes: NP_109874.1 or MPN186 or MPN572 or MPN470

15. Hydrolysis of Glycylphenylalanine (GLYPHEHYc), EC 3.4.11.2
   Glycylphenylalanine + H2O ⇌ Glycine + L-phenylalanine  (cytoplasm)
   Genes: NP_109874.1 or MPN186 or MPN572 or MPN470

16. Hydrolysis of Prolylglycine (GLYPROPRO1c), EC 3.4.13.18
   Glycylproline + H2O ⇌ Glycine + L-proline  (cytoplasm)
   Genes: NP_109874.1 or MPN186 or MPN572 or MPN470

17. Hydrolysis of Glycyl-L-tyrosine (GLYTYR1c), EC 3.4.11.23
   Glycyl-L-tyrosine + H2O ⇌ Glycine + L-tyrosine  (cytoplasm)
   Genes: NP_109874.1 or MPN186 or MPN572 or MPN470

18. Gly-Cys aminopeptidase (AMPTASEGC)
   Gly-Cys + H2O → L-cysteine + Glycine  (cytoplasm)
   Genes: NP_109874.1 or MPN186 or MPN572 or MPN470

Genes: NP_109874.1, MPN186, MPN572, MPN470